A KEGG organism pathway
Organism: Mycolicibacterium smegmatis INHR1 (Prokaryotes > Bacteria > Actinomycetota > Mycolicibacterium)
Derived from the reference map by orthology, which does not show that the pathway is active here.

[Reactions]
  Chorismate <=> Isochorismate (R01717, EC 5.4.4.2). Catalysed by isochorismate synthase: LI99_09610.
  2,3-Dihydroxybenzoate => Enterochelin. 6 ATP + 3 2,3-Dihydroxybenzoate + 3 L-Serine <=> Enterochelin + 6 AMP + 6 Diphosphate (R07644, EC 6.3.2.14). Catalysed by enterobactin synthetase component D / holo-[acyl-carrier protein] synthase: LI99_13180.
  Isochorismate => Salicylate. Isochorismate <=> Salicylate + Pyruvate (R06602, EC 4.2.99.21). Catalysed by salicylate synthetase: LI99_22385.

[Other genes on the map]
  LI99_22345: enterobactin synthase subunit E [K04787; EC 6.3.2.-]
  LI99_22340: peptide synthetase [K04788]
  LI99_22320: peptide synthetase [K04789]
  LI99_22330: beta-ketoacyl synthase [K04790]
  LI99_22325: polyketide synthase [K04791]
  LI99_22315: peptide synthetase [K04792]
  LI99_22310: lysine 6-monooxygenase [K04793]

Name of this pathway: Biosynthesis of siderophore group nonribosomal peptides - Mycolicibacterium smegmatis INHR1
KEGG pathway msn01053
Class: Metabolism > Metabolism of terpenoids and polyketides
